One subsystem of CG (cumbof/muODE), a genome-scale metabolic model of an organism or community that the file does not name: 6 reactions and 4 genes.

reaction | equation | compartment | EC | gene rule | PMID
ATP:4-amino-5-hydroxymethyl-2-methylpyrimidine 5-phosphotransferase | ATP + Toxopyrimidine -> H+ + ADP + 4-Amino-5-phosphomethyl-2-methylpyrimidine | cytosol | 2.7.1.49 | CP102272_1_4325 | -
ATP:4-amino-2-methyl-5-phosphomethylpyrimidine phosphotransferase | H+ + ATP + 4-Amino-5-phosphomethyl-2-methylpyrimidine <-> ADP + 4-Amino-2-methyl-5-diphosphomethylpyrimidine | cytosol | 2.7.4.7 | CP102272_1_4325 | -
2-methyl-4-amino-5-hydroxymethylpyrimidine-diphosphate:4-methyl-5-(2-phosphoethyl)-thiazole 2-methyl-4-aminopyridine-5-methenyltransferase | 4-Methyl-5--2-phosphoethyl-thiazole + 4-Amino-2-methyl-5-diphosphomethylpyrimidine -> PPi + Thiamine phosphate | cytosol | 2.5.1.3 | CP102272_1_4327 | -
thiamin monophosphate phosphohydrolase | H2O + Thiamine phosphate -> Phosphate + Thiamin | cytosol | 3.1.3.100 | CP102272_1_3254 | -
thiamine-phosphate diphosphorylase | H+ + 4-Amino-2-methyl-5-diphosphomethylpyrimidine + 2-(2-Carboxy-4-methylthiazol-5-yl)ethyl phosphate -> PPi + CO2 + Thiamine phosphate | cytosol | 2.5.1.3 | CP102272_1_4327 | -
ATP:4-methyl-5-(2-hydroxyethyl)-thiazole 2-phosphotransferase | ATP + 4-Methyl-5--2-hydroxyethyl-thiazole -> H+ + ADP + 4-Methyl-5--2-phosphoethyl-thiazole | cytosol | 2.7.1.50 | CP102272_1_4328 | -

Subsystem: thiamine salvage IV (yeast)